De Novo Triacylglycerol Biosynthesis TG(18:4(6Z,9Z,12Z,15Z)/22:2(13Z,16Z)/24:0) (SMP0091433, PW092453)

Organism: Rattus norvegicus
Category: Metabolic

Summary
A triglyceride (TG, triacylglycerol, TAG, or triacylglyceride) is an ester derived from glycerol and three fatty acids. Triglycerides are the main constituents of body fat in humans and other animals, as well as vegetable fat. They are also present in the blood to enable the bidirectional transference of adipose fat and blood glucose from the liver, and are a major component of human skin oils (Wikipedia). De novo biosynthesis of triglycerides is also known as the phosphatidic acid pathway, and it is mainly associated with the liver and adipose tissue. All membrane-localized enzymes are coloured dark green in the image. First, dihydroxyacetone phosphate (or glycerone phosphate) from glycolysis is used by the cytosolic enzyme glycerol-3-phosphate dehydrogenase [NAD(+)] to synthesize sn-glycerol 3-phosphate. Second, the mitochondrial outer membrane enzyme glycerol-3-phosphate acyltransferase esterifies an acyl-group to the sn-1 position of sn-glycerol 3-phosphate to form 1-acyl-sn-glycerol 3-phosphate (lysophosphatidic acid or LPA). The next three steps are localized to the endoplasmic reticulum membrane. The enzyme 1-acyl-sn-glycerol-3-phosphate acyltransferase converts LPA into phosphatidic acid (1,2-diacyl-sn-glycerol 3-phosphate) by esterifying an acyl-group to the sn-2 position of the glycerol backbone. Next, magnesium-dependent phosphatidate phosphatase catalyzes the conversion of phosphatidic acid into diacylglycerol. Last, the enzyme diacylglycerol O-acyltransferase synthesizes triacylglycerol from diacylglycerol and a fatty acyl-CoA.

Reactions and transport
1. NADH + Dihydroxyacetone phosphate + Hydrogen Ion => NAD + Glycerol 3-phosphate; catalysed by Glycerol-3-phosphate dehydrogenase [NAD(+)], cytoplasmic (Gpd1l)
2. Glycerol 3-phosphate + Stearidonoyl-CoA => Coenzyme A + LPA(18:4(6Z,9Z,12Z,15Z)/0:0); catalysed by Glycerol-3-phosphate acyltransferase 2, mitochondrial (Gpat2)
3. Transport: LPA(18:4(6Z,9Z,12Z,15Z)/0:0) [Mitochondrial Outer Membrane] => LPA(18:4(6Z,9Z,12Z,15Z)/0:0) [Endoplasmic Reticulum Membrane]
4. LPA(18:4(6Z,9Z,12Z,15Z)/0:0) + Docosadienoyl-CoA => Coenzyme A + PA(18:4(6Z,9Z,12Z,15Z)/22:2(13Z,16Z)); catalysed by 1-acylglycerol-3-phosphate O-acyltransferase 1
5. Water + PA(18:4(6Z,9Z,12Z,15Z)/22:2(13Z,16Z)) => DG(18:4(6Z,9Z,12Z,15Z)/22:2(13Z,16Z)/0:0) + Phosphate; catalysed by Lipin 2
6. Tetracosanoyl-CoA + DG(18:4(6Z,9Z,12Z,15Z)/22:2(13Z,16Z)/0:0) => Coenzyme A + TG(18:4(6Z,9Z,12Z,15Z)/22:2(13Z,16Z)/24:0); catalysed by Diacylglycerol O-acyltransferase (Dgat1)

Linked pathways
Glycolysis via Dihydroxyacetone phosphate

Proteins
Glycerol-3-phosphate dehydrogenase [NAD(+)] (Gpd1l, D3ZAP9); Glycerol-3-phosphate acyltransferase 2, mitochondrial (Gpat2, D3ZI76); 1-acylglycerol-3-phosphate O-acyltransferase 1; Lipin 2; Diacylglycerol O-acyltransferase 1 (Dgat1, Q9ERM3)

Metabolites
Coenzyme A; DG(18:4(6Z,9Z,12Z,15Z)/22:2(13Z,16Z)/0:0); Dihydroxyacetone phosphate; Docosadienoyl-CoA; Glycerol 3-phosphate; Hydrogen Ion; LPA(18:4(6Z,9Z,12Z,15Z)/0:0); NAD; NADH; PA(18:4(6Z,9Z,12Z,15Z)/22:2(13Z,16Z)); Phosphate; Stearidonoyl-CoA; TG(18:4(6Z,9Z,12Z,15Z)/22:2(13Z,16Z)/24:0); Tetracosanoyl-CoA; Water